Pathway: Xylene degradation - Klebsiella pneumoniae KCTC 2242
KEGG pathway kpo00622
Organism: Klebsiella pneumoniae KCTC 2242 (Prokaryotes > Bacteria > Enterobacteria > Klebsiella)
The steps and any description are KEGG's general ones. This genome's genes are matched to them by orthology.
Only part of this genome's gene assignments is listed here.
Class: Metabolism > Xenobiotics biodegradation and metabolism

[Benzoate degradation, benzoate => catechol / methylbenzoate => methylcatechol (module M00551, complete in this genome)]
1) Benzoate => (1R,6S)-1,6-Dihydroxycyclohexa-2,4-diene-1-carboxylate. Benzoate + NADH + H+ + Oxygen <=> (1R,6S)-1,6-Dihydroxycyclohexa-2,4-diene-1-carboxylate + NAD+ (R05621, EC 1.14.12.10). Catalysed by benzoate/toluate 1,2-dioxygenase subunit alpha: KPN2242_12280; benzoate/toluate 1,2-dioxygenase subunit beta: KPN2242_12275; benzoate/toluate 1,2-dioxygenase reductase component: KPN2242_12270.
2) (1R,6S)-1,6-Dihydroxycyclohexa-2,4-diene-1-carboxylate => Catechol. (1R,6S)-1,6-Dihydroxycyclohexa-2,4-diene-1-carboxylate + NAD+ <=> Catechol + NADH + CO2 + H+ (R00813, EC 1.3.1.25). Catalysed by dihydroxycyclohexadiene carboxylate dehydrogenase: benD (KPN2242_12265).
3) New starting compound: Toluate => cis-1,2-Dihydroxy-4-methylcyclohexa-3,5-diene-1-carboxylate. Toluate + Oxygen + NADH + H+ <=> cis-1,2-Dihydroxy-4-methylcyclohexa-3,5-diene-1-carboxylate + NAD+ (R05290, EC 1.14.12.-). Catalysed by benzoate/toluate 1,2-dioxygenase subunit alpha: KPN2242_12280; benzoate/toluate 1,2-dioxygenase subunit beta: KPN2242_12275; benzoate/toluate 1,2-dioxygenase reductase component: KPN2242_12270.
4) cis-1,2-Dihydroxy-4-methylcyclohexa-3,5-diene-1-carboxylate => 4-Methylcatechol. cis-1,2-Dihydroxy-4-methylcyclohexa-3,5-diene-1-carboxylate + NAD+ <=> 4-Methylcatechol + CO2 + NADH + H+ (R05292, EC 1.3.1.67). Catalysed by dihydroxycyclohexadiene carboxylate dehydrogenase: benD.
5) New starting compound: o-Toluate => 1,2-Dihydroxy-6-methylcyclohexa-3,5-dienecarboxylate. o-Toluate + Oxygen + NADH + H+ <=> 1,2-Dihydroxy-6-methylcyclohexa-3,5-dienecarboxylate + NAD+ (R05428, EC 1.14.12.-). Catalysed by benzoate/toluate 1,2-dioxygenase subunit alpha: KPN2242_12280; benzoate/toluate 1,2-dioxygenase subunit beta: KPN2242_12275; benzoate/toluate 1,2-dioxygenase reductase component: KPN2242_12270.
6) 1,2-Dihydroxy-6-methylcyclohexa-3,5-dienecarboxylate => 2,3-Dihydroxytoluene. 1,2-Dihydroxy-6-methylcyclohexa-3,5-dienecarboxylate + NAD+ <=> 2,3-Dihydroxytoluene + NADH + CO2 + H+ (R05314, EC 1.3.1.68). Catalysed by dihydroxycyclohexadiene carboxylate dehydrogenase: benD.
7) New starting compound: m-Methylbenzoate => 1,6-Dihydroxy-5-methylcyclohexa-2,4-dienecarboxylate. m-Methylbenzoate + NADH + Oxygen + H+ <=> 1,6-Dihydroxy-5-methylcyclohexa-2,4-dienecarboxylate + NAD+ (R05665, EC 1.14.12.-). Catalysed by benzoate/toluate 1,2-dioxygenase subunit alpha: KPN2242_12280; benzoate/toluate 1,2-dioxygenase subunit beta: KPN2242_12275; benzoate/toluate 1,2-dioxygenase reductase component: KPN2242_12270.
8) 1,6-Dihydroxy-5-methylcyclohexa-2,4-dienecarboxylate => 2,3-Dihydroxytoluene. 1,6-Dihydroxy-5-methylcyclohexa-2,4-dienecarboxylate + NAD+ <=> 2,3-Dihydroxytoluene + CO2 + NADH + H+ (R05309, EC 1.3.1.-). Catalysed by dihydroxycyclohexadiene carboxylate dehydrogenase: benD.

[Xylene degradation, xylene => methylbenzoate (module M00537, partly present)]
1) p-Xylene => 4-Methylbenzyl alcohol. Reaction R05288.
2) 4-Methylbenzyl alcohol => p-Tolualdehyde. 4-Methylbenzyl alcohol + NAD+ <=> p-Tolualdehyde + NADH + H+ (R05282, EC 1.1.1.90). Catalysed by aryl-alcohol dehydrogenase: KPN2242_12655.
3) p-Tolualdehyde => Toluate. p-Tolualdehyde + NADP+ + H2O <=> Toluate + NADPH + H+ (R05289, EC 1.2.1.28). Catalysed by benzaldehyde dehydrogenase (NAD): KPN2242_12495.
4) New starting compound: o-Xylene => 2-Methylbenzyl alcohol. Reaction R05442.
5) 2-Methylbenzyl alcohol => 2-Methylbenzaldehyde. 2-Methylbenzyl alcohol + NAD+ <=> 2-Methylbenzaldehyde + NADH + H+ (R05348, EC 1.1.1.90). Catalysed by aryl-alcohol dehydrogenase: KPN2242_12655.
6) 2-Methylbenzaldehyde => o-Toluate. 2-Methylbenzaldehyde + NADP+ + H2O <=> o-Toluate + NADPH + H+ (R05663, EC 1.2.1.28). Catalysed by benzaldehyde dehydrogenase (NAD): KPN2242_12495.
7) New starting compound: m-Xylene => 3-Methylbenzyl alcohol. Reaction R05443.
8) 3-Methylbenzyl alcohol => 3-Methylbenzaldehyde. 3-Methylbenzyl alcohol + NAD+ <=> 3-Methylbenzaldehyde + NADH + H+ (R05347, EC 1.1.1.90). Catalysed by aryl-alcohol dehydrogenase: KPN2242_12655.
9) 3-Methylbenzaldehyde => m-Methylbenzoate. 3-Methylbenzaldehyde + NADP+ + H2O <=> m-Methylbenzoate + NADPH + H+ (R05664, EC 1.2.1.28). Catalysed by benzaldehyde dehydrogenase (NAD): KPN2242_12495.

[Further reactions]
- 2-Hydroxy-2,4-pentadienoate => 4-Hydroxy-2-oxopentanoate. 2-Hydroxy-2,4-pentadienoate + H2O <=> 4-Hydroxy-2-oxopentanoate (R02601, EC 4.2.1.80). Catalysed by 2-keto-4-pentenoate hydratase: mhpD (KPN2242_13550).
- 4-Hydroxy-2-oxopentanoate => Pyruvate + Acetaldehyde. Acetaldehyde + Pyruvate <=> 4-Hydroxy-2-oxopentanoate (R00750, EC 4.1.3.39). Catalysed by 4-hydroxy 2-oxovalerate aldolase: KPN2242_13540.
- Acetaldehyde <=> Acetyl-CoA. Acetaldehyde + CoA + NAD+ <=> Acetyl-CoA + NADH + H+ (R00228, EC 1.2.1.10). Catalysed by acetaldehyde dehydrogenase: KPN2242_13545.
- 2-Hydroxy-5-methyl-cis,cis-muconate <=> 2-Oxo-5-methyl-cis-muconate (R05389, EC 5.3.2.6). Catalysed by 4-oxalocrotonate tautomerase: KPN2242_12365, KPN2242_13190.
- Toluate => cis-1,2-Dihydroxy-4-methylcyclohexa-3,5-diene-1-carboxylate. Toluate + Oxygen + NADPH + H+ <=> cis-1,2-Dihydroxy-4-methylcyclohexa-3,5-diene-1-carboxylate + NADP+ (R05291, EC 1.14.12.-). Catalysed by benzoate/toluate 1,2-dioxygenase subunit alpha: KPN2242_12280; benzoate/toluate 1,2-dioxygenase subunit beta: KPN2242_12275; benzoate/toluate 1,2-dioxygenase reductase component: KPN2242_12270.
- cis-1,2-Dihydroxy-4-methylcyclohexa-3,5-diene-1-carboxylate => 4-Methylcatechol. cis-1,2-Dihydroxy-4-methylcyclohexa-3,5-diene-1-carboxylate + NADP+ <=> 4-Methylcatechol + CO2 + NADPH + H+ (R05293, EC 1.3.1.67). Catalysed by dihydroxycyclohexadiene carboxylate dehydrogenase: benD.

[Modules complete in this genome]
- Benzoate degradation, benzoate => catechol / methylbenzoate => methylcatechol (M00551)
